C4 photosynthetic carbon assimilation cycle, NADP-ME type in an organism or community that the file does not name
Subsystem of DS_GAPFILLED (AmDeep/Metabolic-Modelling-Project), a genome-scale metabolic model of an organism or community that the file does not name. It holds 6 reactions.
The model file names no subsystems; reactions are grouped by the subsystem or pathway that their identifiers have in BiGG, VMH, KEGG or MetaCyc, so a group may be only a fragment of its pathway.

reaction | equation | compartment | EC | gene rule | PMID
EX_pyr_e | Pyruvate [d0] <=> Pyruvate [cytosol] | several | - | - | -
EX_pyr_e | Pyruvate [m0] <=> Pyruvate [cytosol] | several | - | - | -
EX_pyr_e | Pyruvate [compartment x0] <=> Pyruvate [cytosol] | several | - | - | -
EX_mal_L_e | L-Malate [d0] <=> L-Malate [cytosol] | several | - | - | -
EX_mal_L_e | L-Malate [m0] <=> L-Malate [cytosol] | several | - | - | -
EX_mal_L_e | L-Malate [compartment x0] <=> L-Malate [cytosol] | several | - | - | -